bin_009 (David-Lee86/min-com-choc), a genome-scale metabolic model of an organism or community that the file does not name: subsystems with one or two reactions (part 1 of 2)

myo-inositol biosynthesis
- D-glucopyranose 6-phosphate → 1D-myo-inositol 3-monophosphate in the cytosol. 1D-myo-inositol-3-phosphate lyase (isomerizing), no gene assigned.
- 1D-myo-inositol 3-monophosphate + H2O → myo-inositol + phosphate in the cytosol. 1D-myo-Inositol 3-phosphate phosphahydrolase, encoded by (bin_009_contig12_1973_2302_-) or (bin_009_contig12_2368_2769_-) or (bin_009_contig8_4981_5607_-) or (bin_009_contig7_1997_2809_+) or (bin_009_contig8_5607_5813_-).

L-cysteine biosynthesis I
- L-serine + acetyl-CoA → O-acetyl-L-serine + CoA in the cytosol. serine O-acetyltransferase, encoded by bin_009_contig15_129_983_-.
- O-acetyl-L-serine + hydrogen sulfide → L-cysteine + acetate + H+ in the cytosol. O3-Acetyl-L-serine acetate-lyase (adding hydrogen sulfide), encoded by (bin_009_contig22_37869_38636_+) or (bin_009_contig15_146243_147229_-).

shikimate degradation I
- shikimate + a quinone → 3-dehydroshikimate + a quinol in the cytosol. SHIKIMATE-PQQ-RXN, encoded by (bin_009_contig23_36570_37802_+) or (bin_009_contig23_37940_38902_+).
- 3-dehydroshikimate → protocatechuate + H2O in the cytosol. 3-Dehydroshikimate hydro-lyase, no gene assigned.

pyruvate fermentation to ethanol II
- pyruvate + H+ → acetaldehyde + CO2 in the cytosol. Pyruvate carboxy-lyase, encoded by (bin_009_contig23_34041_34622_-) or (bin_009_contig23_34697_35716_-).
- ethanol + NAD+ ⇌ acetaldehyde + NADH + H+ in the cytosol. Ethanol:NAD+ oxidoreductase, encoded by bin_009_contig10_183190_184305_-.

menaquinol-7 biosynthesis
- H+ + all-trans-heptaprenyl diphosphate + 1,4-dihydroxy-2-naphthoate → demethylmenaquinol-7 + diphosphate + CO2 in the cytosol. RXN-9190, no gene assigned.
- S-adenosyl-L-methionine + demethylmenaquinol-7 → menaquinol-7 + S-adenosyl-L-homocysteine + H+ in the cytosol. RXN-9191, encoded by (bin_009_contig7_48264_48899_+) or (bin_009_contig1_61374_62051_-).

guanosine deoxyribonucleotides de novo biosynthesis I
- GDP + a reduced thioredoxin → dGDP + an oxidized thioredoxin + H2O in the cytosol. GDPREDUCT-RXN, encoded by (bin_009_contig20_49710_50687_-) or (bin_009_contig12_126677_127489_-) or (bin_009_contig12_127759_129069_-) or (bin_009_contig20_49162_49635_-) or (bin_009_contig12_127446_127694_-) or (bin_009_contig12_129020_129388_-) or (bin_009_contig12_129403_129690_-).
- ATP + dGDP → ADP + dGTP in the cytosol. ATP:nucleoside-diphosphate phosphatransferase, encoded by bin_009_contig16_42467_42889_+.

4-aminobutanoate degradation I
- 4-aminobutanoate + 2-oxoglutarate → succinate semialdehyde + L-glutamate in the cytosol. 4-Aminobutanoate:2-oxoglutarate aminotransferase, encoded by (bin_009_contig22_12350_12703_+) or (bin_009_contig22_11421_12347_+).
- succinate semialdehyde + H2O + NAD+ → succinate + NADH + 2 H+ in the cytosol. Succinate-semialdehyde:NAD+ oxidoreductase, no gene assigned.

octaprenyl diphosphate biosynthesis
- (2E,6E)-farnesyl diphosphate + 5 3-methylbut-3-en-1-yl diphosphate → all-trans-octaprenyl diphosphate + 5 diphosphate in the cytosol. Octaprenyl pyrophosphate synthase, encoded by (bin_009_contig12_124489_125292_-) or (bin_009_contig12_124223_124477_-).

sulfate activation for sulfonation
- H+ + sulfate + ATP → adenosine 5'-phosphosulfate + diphosphate in the cytosol. ATP:sulfate adenylyltransferase, encoded by (bin_009_contig12_14092_14259_-) or (bin_009_contig12_13265_13987_-) or (bin_009_contig12_12381_13412_-) or (bin_009_contig12_14286_14825_-).
- adenosine 5'-phosphosulfate + ATP → H+ + 3'-phosphoadenylyl-sulfate + ADP in the cytosol. ATP:adenylylsulfate 3'-phosphotransferase, encoded by (bin_009_contig12_14092_14259_-) or (bin_009_contig12_13265_13987_-) or (bin_009_contig12_12381_13412_-).

phenylethylamine degradation I
- 2-phenylethylamine + dioxygen + H2O → phenylacetaldehyde + ammonium + hydrogen peroxide in the cytosol. phenylethylamine oxidase, encoded by bin_009_contig20_13859_15535_-.
- phenylacetaldehyde + H2O + NAD+ → phenylacetate + NADH + 2 H+ in the cytosol. Phenylacetaldehyde:NAD+ oxidoreductase, no gene assigned.

L-homocysteine biosynthesis
- L-homoserine + acetyl-CoA → O-acetyl-L-homoserine + CoA in the cytosol. Acetyl-CoA:L-homoserine O-acetyltransferase, encoded by bin_009_contig15_261404_262276_-.
- O-acetyl-L-homoserine + hydrogen sulfide → H+ + L-homocysteine + acetate in the cytosol. O-Acetyl-L-homoserine acetate-lyase (adding methanethiol), no gene assigned.

menaquinol-6 biosynthesis
- S-adenosyl-L-methionine + demethylmenaquinol-6 → menaquinol-6 + S-adenosyl-L-homocysteine + H+ in the cytosol. RXN-9220, encoded by (bin_009_contig7_48264_48899_+) or (bin_009_contig1_61374_62051_-).

menaquinol-9 biosynthesis
- S-adenosyl-L-methionine + demethylmenaquinol-9 → menaquinol-9 + S-adenosyl-L-homocysteine + H+ in the cytosol. RXN-9205, encoded by (bin_009_contig7_48264_48899_+) or (bin_009_contig1_61374_62051_-).

D-lactate to cytochrome bo oxidase electron transfer
- a ubiquinone + (R)-lactate → a ubiquinol + pyruvate in the cytosol. D-lactate dehydrogenase, encoded by (bin_009_contig15_117284_117862_-) or (bin_009_contig15_116145_117281_-).
- dioxygen [cytosol] + 5 H+ [cytosol] + 2 a ubiquinol [cytosol] → 2 H2O [cytosol] + 2 a ubiquinone [cytosol] + 5 H+ [extracellular]. cytochrome oxidase bd, encoded by (bin_009_contig4_125414_126235_+) or (bin_009_contig9_3_1412_+).

acetate formation from acetyl-CoA (succinate)
- succinate + acetyl-CoA → succinyl-CoA + acetate in the cytosol. RXN-8807, encoded by (bin_009_contig1_99921_101414_-) or (bin_009_contig12_116257_116967_-) or (bin_009_contig12_117023_117772_-).

menaquinol-8 biosynthesis
- S-adenosyl-L-methionine + demethylmenaquinol-8 → menaquinol-8 + H+ + S-adenosyl-L-homocysteine in the cytosol. S-adenosylmethione:2-demthylmenaquinole methyltransferase (menaquinone 8), encoded by (bin_009_contig7_48264_48899_+) or (bin_009_contig1_61374_62051_-).

glycerophosphodiester degradation
- a glycerophosphodiester + H2O → an alcohol + sn-glycerol 3-phosphate + H+ in the cytosol. GLYCPDIESTER-RXN, encoded by (bin_009_contig12_115342_116100_+) or (bin_009_contig21_131838_133064_-).
- an electron-transfer quinone + sn-glycerol 3-phosphate → an electron-transfer quinol + glycerone phosphate in the cytosol. DL-glycerol 3-phosphate oxidase (misleading), encoded by bin_009_contig7_67226_68746_-.

3-dehydroquinate biosynthesis I
- phosphoenolpyruvate + D-erythrose 4-phosphate + H2O → 3-deoxy-D-arabino-heptulosonate 7-phosphate + phosphate in the cytosol. Phosphoenolpyruvate:D-erythrose-4-phosphate, encoded by (bin_009_contig14_44010_44600_+) or (bin_009_contig14_44642_45388_+).
- 3-deoxy-D-arabino-heptulosonate 7-phosphate → 3-dehydroquinate + phosphate in the cytosol. 2-Dehydro-3-deoxy-D-arabino-heptonate 7-phosphate phosphate-lyase, encoded by (bin_009_contig15_89451_90773_+) or (bin_009_contig15_89083_89415_+).

ATP biosynthesis
- ATP [cytosol] + H2O [cytosol] + 3 H+ [cytosol] ⇌ ADP [cytosol] + phosphate [cytosol] + 4 H+ [extracellular]. ATP synthase (four protons for one ATP), encoded by (bin_009_contig18_25490_26566_-) or (bin_009_contig18_26617_26913_-).

L-asparagine degradation I
- L-asparagine + H2O → L-aspartate + ammonium in the cytosol. L-Asparagine amidohydrolase, encoded by (bin_009_contig18_13788_14336_-) or (bin_009_contig18_14440_14958_-).

lipoate biosynthesis and incorporation I
- an octanoyl-[acp] + a [lipoyl-carrier protein]-L-lysine → a [lipoyl-carrier protein] N6-octanoyl-L-lysine + a soluble [acyl-carrier protein] + H+ in the cytosol. LipB, encoded by bin_009_contig12_57909_58244_+.
- 2 S-adenosyl-L-methionine + a [lipoyl-carrier protein] N6-octanoyl-L-lysine + an [Fe-S] cluster scaffold protein carrying a [4Fe-4S]+2 cluster + 6 H+ + 2 a reduced ferredoxin [iron-sulfur] cluster → a [lipoyl-carrier protein]-N6-[(R)-dihydrolipoyl]-L-lysine + 2 5'-deoxyadenosine + 2 L-methionine + an [Fe-S] cluster scaffold protein + 2 S2- + 4 Fe2+ + 2 an oxidized ferredoxin [iron-sulfur] cluster in the cytosol. LS, encoded by bin_009_contig7_23182_24156_-.

trehalose degradation II (cytosolic)
- D-glucopyranose + ATP → D-glucopyranose 6-phosphate + ADP + H+ in the cytosol. ATP:D-glucose 6-phosphotransferase, no gene assigned.
- α,α-trehalose + H2O → β-D-glucopyranose + α-D-glucopyranose in the cytosol. alpha,alpha-trehalase, encoded by (bin_009_contig6_29633_30034_+) or (bin_009_contig6_29998_31716_+).

urea degradation II
- 2 H+ + urea + H2O → 2 ammonium + CO2 in the cytosol. Urea amidohydrolase, encoded by (bin_009_contig18_103511_103882_-) or (bin_009_contig18_104514_105155_-) or (bin_009_contig18_103891_104499_-) or (bin_009_contig18_105212_105556_-) or (bin_009_contig18_105540_105842_-).

thioredoxin pathway
- an oxidized thioredoxin + NADPH + H+ → a reduced thioredoxin + NADP+ in the cytosol. NADP-thioredoxin reductase, encoded by (bin_009_contig19_91073_92059_+) or (bin_009_contig17_4755_5891_+).
- a reduced thioredoxin + an oxidized electron carrier → an oxidized thioredoxin + a reduced two electron carrier in the cytosol. THIOREDOXIN-RXN, no gene assigned.

N-end rule pathway I (prokaryotic)
- an L-leucyl-[tRNALeu] + an N-terminal L-lysyl-[protein] → a [protein] N-terminal L-leucyl-L-lysine + a tRNALeu + H+ in the cytosol. L-leucyl-tRNA:protein leucyltransferase, encoded by (bin_009_contig1_196603_196974_+) or (bin_009_contig1_197003_197254_+).
- an L-leucyl-[tRNALeu] + an N-terminal arginyl-[protein] → a [protein] N-terminal L-leucyl-L-arginine + a tRNALeu + H+ in the cytosol. RXN-17846, encoded by (bin_009_contig1_196603_196974_+) or (bin_009_contig1_197003_197254_+).

glycine biosynthesis I
- L-serine + a tetrahydrofolate ⇌ glycine + a 5,10-methylenetetrahydrofolate + H2O in the cytosol. 5,10-Methylenetetrahydrofolate:glycine hydroxymethyltransferase, encoded by (bin_009_contig16_85643_86503_+) or (bin_009_contig16_86551_86955_+).

N-end rule pathway II (prokaryotic)
- an L-leucyl-[tRNALeu] + an N-terminal L-aspartyl-[protein] → a [protein] N-terminal L-leucyl-L-aspartate + a tRNALeu + H+ in the cytosol. RXN-17899, encoded by bin_009_contig16_81812_82555_-.
- an L-leucyl-[tRNALeu] + an N-terminal L-glutamyl-[protein] → a [protein] N-terminal L-leucyl-L-glutamate + a tRNALeu + H+ in the cytosol. RXN-17898, encoded by bin_009_contig16_81812_82555_-.

polyphosphate metabolism
- ATP + long chain polyphosphate ⇌ ADP + long chain polyphosphate in the cytosol. ATP:polyphosphate phosphotransferase, encoded by (bin_009_contig5_48617_49405_-) or (bin_009_contig1_163324_165429_+).
- long chain polyphosphate + H2O → long chain polyphosphate + phosphate in the cytosol. Polyphosphate phosphohydrolase, encoded by (bin_009_contig11_23420_24424_-) or (bin_009_contig1_166172_166993_+) or (bin_009_contig1_165496_166167_+).

tetrahydrofolate salvage from 5,10-methenyltetrahydrofolate
- a 5,10-methenyltetrahydrofolate + H2O ⇌ an N10-formyltetrahydrofolate + H+ in the cytosol. 5,10-Methenyltetrahydrofolate 5-hydrolase(decyclizing), encoded by bin_009_contig20_46362_47270_-.
- an N10-formyltetrahydrofolate + N1-(5-phospho-β-D-ribosyl)glycinamide → a tetrahydrofolate + N2-formyl-N1-(5-phospho-β-D-ribosyl)glycinamide + H+ in the cytosol. 10-Formyltetrahydrofolate:5'-phosphoribosylglycinamide, encoded by (bin_009_contig1_158377_158619_-) or (bin_009_contig1_157997_158338_-).

4-aminobenzoate biosynthesis
- chorismate + L-glutamine → 4-amino-4-deoxychorismate + L-glutamate in the cytosol. chorismate:L-glutamine aminotransferase, encoded by bin_009_contig16_69416_70420_+.
- 4-amino-4-deoxychorismate → H+ + 4-aminobenzoate + pyruvate in the cytosol. 4-amino-4-deoxychorismate pyruvate-lyase, encoded by bin_009_contig16_70372_71229_+.

4-aminobenzoate biosynthesis II
- chorismate + 2 L-glutamine + H2O → 4-amino-4-deoxychorismate + 2 L-glutamate + ammonia + H+ in the cytosol. (2-amino-4-deoxy-chorismate-forming), no gene assigned.
- 4-amino-4-deoxychorismate → H+ + 4-aminobenzoate + pyruvate in the cytosol. 4-amino-4-deoxychorismate pyruvate-lyase, encoded by bin_009_contig16_70372_71229_+.

formate oxidation to CO2
- formate + NAD+ → CO2 + NADH in the cytosol. Formate:NAD+ oxidoreductase, encoded by bin_009_contig11_8107_10974_-.

UDP-alpha-D-galactose biosynthesis
- UDP-α-D-glucose ⇌ UDP-α-D-galactose in the cytosol. UDPglucose 4-epimerase, encoded by bin_009_contig1_140923_141900_-.

PRPP biosynthesis
- D-ribose 5-phosphate + ATP → H+ + 5-phospho-α-D-ribose 1-diphosphate + AMP in the cytosol. ATP:D-ribose-5-phosphate pyrophosphotransferase, encoded by (bin_009_contig22_15486_16028_-) or (bin_009_contig22_15097_15441_-).

cyclopropane fatty acid (CFA) biosynthesis
- S-adenosyl-L-methionine + a [phospholipid] cis-olefinic fatty acid → a [phospholipid] fatty acid containing cyclopropane + S-adenosyl-L-homocysteine + H+ in the cytosol. 2.1.1.79-RXN, encoded by bin_009_contig11_66335_67549_-.

glycine biosynthesis IV
- L-threonine ⇌ glycine + acetaldehyde in the cytosol. L-Threonine acetaldehyde-lyase, encoded by (bin_009_contig22_1689_2405_+) or (bin_009_contig22_1361_1735_+).

(Kdo)2-lipid A biosynthesis I
- a dodecanoyl-[acp] + α-Kdo-(2->4)-α-Kdo-(2->6)-lipid IVA (E. coli) → α-Kdo-(2->4)-α-Kdo-(2->6)-(lauroyl)-lipid IVA (E. coli) + a soluble [acyl-carrier protein] in the cytosol. Endotoxin Synthesis (lauroyl transferase), encoded by bin_009_contig12_2998_3786_-.
- a myristoyl-[acp] + α-Kdo-(2->4)-α-Kdo-(2->6)-(lauroyl)-lipid IVA (E. coli) → α-D-Kdo-(2→4)-α-D-Kdo-(2→6)-lipid A (E. coli) + a soluble [acyl-carrier protein] in the cytosol. MYRISTOYLACYLTRAN-RXN, no gene assigned.

L-methionine biosynthesis III
- 5-methyltetrahydropteroyl tri-L-glutamate + L-homocysteine → tetrahydropteroyl tri-L-glutamate + L-methionine in the cytosol. 5-methyltetrahydropteroyltri-L-glutamate:L-homocysteine S-methyltransferase, encoded by bin_009_contig1_117687_118538_-.
- L-homocysteine + a 5-methyltetrahydrofolate → L-methionine + a tetrahydrofolate in the cytosol. 5-Methyltetrahydrofolate:L-homocysteine S-methyltransferase, encoded by bin_009_contig10_44715_48221_+.

4-aminobutanoate degradation III
- 4-aminobutanoate + 2-oxoglutarate → succinate semialdehyde + L-glutamate in the cytosol. 4-Aminobutanoate:2-oxoglutarate aminotransferase, encoded by (bin_009_contig22_12350_12703_+) or (bin_009_contig22_11421_12347_+).
- succinate semialdehyde + NAD(P)+ + H2O → NAD(P)H + succinate + 2 H+ in the cytosol. Succinate-semialdehyde:NAD+ oxidoreductase, encoded by (bin_009_contig11_25639_26304_+) or (bin_009_contig21_133266_134726_+) or (bin_009_contig5_53788_54726_-) or (bin_009_contig11_26375_27079_+) or (bin_009_contig5_53337_53591_-).

4-aminobutanoate degradation II
- 4-aminobutanoate + 2-oxoglutarate → succinate semialdehyde + L-glutamate in the cytosol. 4-Aminobutanoate:2-oxoglutarate aminotransferase, encoded by (bin_009_contig22_12350_12703_+) or (bin_009_contig22_11421_12347_+).
- succinate semialdehyde + NADP+ + H2O → succinate + NADPH + 2 H+ in the cytosol. Succinate-semialdehyde:NADP+ oxidoreductase, encoded by (bin_009_contig11_25639_26304_+) or (bin_009_contig21_133266_134726_+) or (bin_009_contig5_53788_54726_-) or (bin_009_contig11_26375_27079_+) or (bin_009_contig5_53337_53591_-).

putrescine biosynthesis III
- H2O + L-arginine → urea + L-ornithine in the cytosol. L-Arginine amidinohydrolase, encoded by bin_009_contig1_108859_109560_-.
- H+ + L-ornithine → CO2 + putrescine in the cytosol. L-Ornithine carboxy-lyase, encoded by (bin_009_contig2_21199_21867_+) or (bin_009_contig2_21911_22330_+).

(Kdo)2-lipid A biosynthesis (generic)
- a fatty acyl-[acyl-carrier protein] + an α-Kdo-(2->4)-α-Kdo-(2->6)-[lipid IVA] → an α-Kdo-(2->4)-α-Kdo-(2->6)-(acyl)-[lipid IVA] + a soluble [acyl-carrier protein] in the cytosol. RXN-22488, encoded by bin_009_contig12_2998_3786_-.
- a fatty acyl-[acyl-carrier protein] + an α-Kdo-(2->4)-α-Kdo-(2->6)-(acyl)-[lipid IVA] → an α-Kdo-(2->4)-α-Kdo-(2->6)-(acyl)2-[lipid IVA] + a soluble [acyl-carrier protein] in the cytosol. RXN-22489, no gene assigned.

L-aspartate degradation I
- L-aspartate + 2-oxoglutarate ⇌ oxaloacetate + L-glutamate in the cytosol. L-Aspartate:2-oxoglutarate aminotransferase, encoded by (bin_009_contig16_50893_51216_+) or (bin_009_contig16_48808_50010_+) or (bin_009_contig16_50013_50165_+) or (bin_009_contig16_50186_50866_+).

L-aspartate biosynthesis
- L-aspartate + 2-oxoglutarate ⇌ oxaloacetate + L-glutamate in the cytosol. L-Aspartate:2-oxoglutarate aminotransferase, encoded by (bin_009_contig16_50893_51216_+) or (bin_009_contig16_48808_50010_+) or (bin_009_contig16_50013_50165_+) or (bin_009_contig16_50186_50866_+).

4-hydroxyphenylpyruvate biosynthesis
- L-tyrosine + 2-oxoglutarate ⇌ 3-(4-hydroxyphenyl)pyruvate + L-glutamate in the cytosol. L-Tyrosine:2-oxoglutarate aminotransferase, encoded by (bin_009_contig16_50893_51216_+) or (bin_009_contig16_48808_50010_+) or (bin_009_contig16_50013_50165_+) or (bin_009_contig16_50186_50866_+).

L-alanine degradation I
- L-alanine ⇌ D-alanine in the cytosol. L-Alanine racemase, encoded by bin_009_contig13_25991_27127_-.
- an electron-transfer quinone + H2O + D-alanine → an electron-transfer quinol + ammonium + pyruvate in the cytosol. D-alanine dehydrogenase, no gene assigned.

PWY-8072
- L-alanine ⇌ D-alanine in the cytosol. L-Alanine racemase, encoded by bin_009_contig13_25991_27127_-.

superoxide radicals degradation
- 2 hydrogen peroxide → 2 H2O + dioxygen in the cytosol. hydrogen-peroxide:hydrogen-peroxide oxidoreductase, encoded by (bin_009_contig21_55742_56950_-) or (bin_009_contig21_54966_55733_-).
- 2 superoxide + 2 H+ → hydrogen peroxide + dioxygen in the cytosol. Superoxide:superoxide oxidoreductase, encoded by (bin_009_contig25_2322_2999_-) or (bin_009_contig15_20566_21168_-) or (bin_009_contig19_151280_151888_+).

CMP phosphorylation
- ATP + CMP ⇌ ADP + CDP in the cytosol. ATP:CMP phosphotransferase, encoded by bin_009_contig4_72063_72704_+.
- ATP + CDP → ADP + CTP in the cytosol. ATP:nucleoside-diphosphate phosphatransferase, encoded by bin_009_contig16_42467_42889_+.

adenosine deoxyribonucleotides de novo biosynthesis
- ADP + a reduced thioredoxin → dADP + an oxidized thioredoxin + H2O in the cytosol. ADP reductase, encoded by (bin_009_contig20_49710_50687_-) or (bin_009_contig12_126677_127489_-) or (bin_009_contig12_127759_129069_-) or (bin_009_contig20_49162_49635_-) or (bin_009_contig12_127446_127694_-) or (bin_009_contig12_129020_129388_-) or (bin_009_contig12_129403_129690_-).
- ATP + dADP → ADP + dATP in the cytosol. ATP:nucleoside-diphosphate phosphatransferase, encoded by bin_009_contig16_42467_42889_+.

PWY-8148
- NAD+ + ATP → H+ + NADP+ + ADP in the cytosol. ATP:NAD+ 2'-phosphotransferase, encoded by (bin_009_contig16_29062_29670_-) or (bin_009_contig16_28922_29086_-).

L-threonine biosynthesis
- L-homoserine + ATP → H+ + O-phospho-L-homoserine + ADP in the cytosol. ATP:L-homoserine O-phosphotransferase, encoded by bin_009_contig16_23102_24076_+.
- O-phospho-L-homoserine + H2O → phosphate + L-threonine in the cytosol. O-Phospho-L-homoserine phospho-lyase (adding water), encoded by bin_009_contig19_78735_80000_+.

trehalose degradation VI (periplasmic)
- α,α-trehalose + H2O → β-D-glucopyranose + α-D-glucopyranose in the cytosol. alpha,alpha-trehalase, encoded by (bin_009_contig6_29633_30034_+) or (bin_009_contig6_29998_31716_+).
- α-D-glucopyranose ⇌ β-D-glucopyranose in the cytosol. alpha-D-Glucose 1-epimerase, encoded by (bin_009_contig15_290549_291265_+) or (bin_009_contig15_290097_290582_+).

L-glutamine degradation II
- L-glutamine + 2-oxoglutarate + NADPH + H+ → 2 L-glutamate + NADP+ in the cytosol. L-Glutamate:NADP+ oxidoreductase (transaminating), encoded by (bin_009_contig16_13295_17848_+) or (bin_009_contig16_11837_13288_+).

L-glutamate biosynthesis I
- ammonia + 2-oxoglutarate + NADPH + 2 H+ → L-glutamate + NADP+ + H2O in the cytosol. L-Glutamate:NADP+ oxidoreductase (deaminating), no gene assigned.
- L-glutamine + H2O → L-glutamate + ammonia + H+ in the cytosol. L-Glutamine amidohydrolase, no gene assigned.

autoinducer AI-1 biosynthesis
- S-adenosyl-L-methionine + an acyl-[acyl-carrier protein] → a soluble [acyl-carrier protein] + S-methyl-5'-thioadenosine + an N-acyl-L-homoserine lactone + H+ in the cytosol. AHL synthase, encoded by (bin_009_contig8_8388_9167_-) or (bin_009_contig21_139066_139650_+).

pyrimidine nucleobases salvage II
- cytosine + H2O + H+ → uracil + ammonium in the cytosol. Cytosine aminohydrolase, encoded by (bin_009_contig6_18086_18328_-) or (bin_009_contig6_18304_18558_-).

phosphatidylethanolamine biosynthesis I
- a CDP-diacylglycerol + L-serine → CMP + a phosphatidylserine + H+ in the cytosol. CDP-diacylglycerol-L-serine O-phosphatidyltransferase, encoded by (bin_009_contig15_97951_98316_+) or (bin_009_contig15_98495_98815_+).
- a phosphatidylserine + H+ → a phosphatidylethanolamine + CO2 in the cytosol. PS decarboxylase, encoded by (bin_009_contig15_97189_97419_+) or (bin_009_contig15_97478_97876_+).

glyphosate degradation II
- glyphosate + dioxygen + H2O → (aminomethyl)phosphonate + glyoxylate + hydrogen peroxide in the cytosol. RXN-17951, encoded by bin_009_contig12_78432_79199_-.

acyl-CoA hydrolysis
- a 2,3,4-saturated fatty acyl CoA + H2O → a 2,3,4-saturated fatty acid + CoA + H+ in the cytosol. acyl-CoA hydrolase, encoded by bin_009_contig21_9132_9779_+.

acetate and ATP formation from acetyl-CoA I
- ATP + acetate ⇌ ADP + acetyl phosphate in the cytosol. ATP:acetate phosphotransferase, encoded by bin_009_contig5_65282_66472_+.
- phosphate + acetyl-CoA → acetyl phosphate + CoA in the cytosol. Acetyl-CoA:orthophosphate acetyltransferase, encoded by (bin_009_contig5_64368_64832_+) or (bin_009_contig5_64904_65242_+).

assimilatory sulfate reduction I
- 3'-phosphoadenylyl-sulfate + a reduced thioredoxin → adenosine 3',5'-bisphosphate + sulfite + an oxidized thioredoxin + 2 H+ in the cytosol. 1.8.4.8-RXN, encoded by bin_009_contig12_15133_15819_-.
- sulfite + 3 NADPH + 5 H+ → hydrogen sulfide + 3 NADP+ + 3 H2O in the cytosol. hydrogen-sulfide:NADP+ oxidoreductase, encoded by bin_009_contig12_7286_8980_-.